C5-Branched dibasic acid metabolism in Fusobacterium mortiferum ATCC 9817
Subsystem of 469616.30 (emmamglass/PATHGENN), a genome-scale metabolic model of Fusobacterium mortiferum ATCC 9817. It holds 3 reactions and 4 genes.
The model file names no subsystems; reactions are grouped by the subsystem or pathway that their identifiers have in BiGG, VMH, KEGG or MetaCyc, so a group may be only a fragment of its pathway.
The model names genes by KEGG entries, such as fmo:C4N19_13190. These are probably homologs, not this organism's own genes.

reaction | equation | compartment | EC | gene rule | PMID
rxn02625_c: L-threo-3-Methylaspartate ammonia-lyase | L-threo-3-Methylaspartate → NH3 + Mesaconate | cytosol | 4.3.1.2 | fmo:C4N19_13190 | -
rxn00195_c: L-threo-3-Methylaspartate carboxy-aminomethylmutase | L-threo-3-Methylaspartate ⇌ L-Glutamate | cytosol | 5.4.99.1 | fmo:C4N19_13185 or fmo:C4N19_13175 | -
rxn02258_c: Succinyl-CoA:citramalate CoA-transferase | Succinyl-CoA + S-Citramalate ⇌ L-Citramalyl-CoA + Succinate | cytosol | 2.8.3.7 | cag:Cagg_1330 | -